# Degradation of aromatic compounds - Pseudomonas cannabina pv. alisalensis
KEGG pathway pcab01220
Organism: Pseudomonas cannabina pv. alisalensis (Prokaryotes > Bacteria > other Gammaproteobacteria > Pseudomonas)
Derived from the reference map by orthology, which does not show that the pathway is active here.
Class: Pathway map

## Reactions
- 4-Hydroxy-2-oxopentanoate => Pyruvate + Acetaldehyde. Acetaldehyde + Pyruvate <=> 4-Hydroxy-2-oxopentanoate (R00750, EC 4.1.3.39). Catalysed by 4-hydroxy 2-oxovalerate aldolase: JGS08_11590.
- 2-Oxo-2,3-dihydrofuran-5-acetate => 3-Oxoadipate. 2-Oxo-2,3-dihydrofuran-5-acetate + H2O <=> 3-Oxoadipate (R02991, EC 3.1.1.24). Catalysed by 3-oxoadipate enol-lactonase: pcaD (JGS08_12005), JGS08_19740, JGS08_26995.
- 3,4-Dihydroxybenzoate => 3-Carboxy-cis,cis-muconate. 3,4-Dihydroxybenzoate + Oxygen <=> 3-Carboxy-cis,cis-muconate (R01631, EC 1.13.11.3). Catalysed by protocatechuate 3,4-dioxygenase, alpha subunit: pcaG (JGS08_16240); protocatechuate 3,4-dioxygenase, beta subunit: pcaH (JGS08_16245).
- 3-Carboxy-cis,cis-muconate => 2-Carboxy-2,5-dihydro-5-oxofuran-2-acetate. 2-Carboxy-2,5-dihydro-5-oxofuran-2-acetate <=> 3-Carboxy-cis,cis-muconate (R03307, EC 5.5.1.2). Catalysed by 3-carboxy-cis,cis-muconate cycloisomerase: JGS08_16230.
- 2-Carboxy-2,5-dihydro-5-oxofuran-2-acetate => 2-Oxo-2,3-dihydrofuran-5-acetate. 2-Carboxy-2,5-dihydro-5-oxofuran-2-acetate <=> 2-Oxo-2,3-dihydrofuran-5-acetate + CO2 (R03470, EC 4.1.1.44). Catalysed by 4-carboxymuconolactone decarboxylase: pcaC (JGS08_16225), JGS08_21815.
- 4-Hydroxybenzoate => 3,4-Dihydroxybenzoate. 4-Hydroxybenzoate + Oxygen + NADPH + H+ <=> 3,4-Dihydroxybenzoate + NADP+ + H2O (R01298, EC 1.14.13.2). Catalysed by p-hydroxybenzoate 3-monooxygenase: pobA (JGS08_18215).
- Phenol => 4-Hydroxybenzoate. 4-Hydroxybenzoate <=> Phenol + CO2 (R01238, EC 4.1.1.61). Catalysed by flavin prenyltransferase: ubiX (JGS08_22760).
- epsilon-Caprolactone => 6-Hydroxyhexanoic acid. epsilon-Caprolactone + H2O <=> 6-Hydroxyhexanoic acid (R03751, EC 3.1.1.17). Catalysed by gluconolactonase: JGS08_19055.
- 1-Hydroxymethylnaphthalene => 1-Naphthaldehyde. 1-Hydroxymethylnaphthalene + NAD+ <=> 1-Naphthaldehyde + NADH + H+ (R06917, EC 1.1.1.1). Catalysed by S-(hydroxymethyl)glutathione dehydrogenase / alcohol dehydrogenase: JGS08_07745; alcohol dehydrogenase: yiaY (JGS08_20915).
- (2-Naphthyl)methanol => 2-Naphthaldehyde. (2-Naphthyl)methanol + NAD+ <=> 2-Naphthaldehyde + NADH + H+ (R06927, EC 1.1.1.1). Catalysed by S-(hydroxymethyl)glutathione dehydrogenase / alcohol dehydrogenase: JGS08_07745; alcohol dehydrogenase: yiaY.
